modelSCE_COL (edkerk/pcSecYeastSpecies): Reactions with no subsystem (part 118 of 122)
Organism: Saccharomyces cerevisiae S288C
21256 reactions and 874 genes.

reaction | equation | compartment | EC | gene rule | PMID
r_YHR066W_peptide_translation | 1818 H2O + 909 ATP + 909 GTP + 21 Ala-tRNA(Ala) + 30 Arg-tRNA(Arg) + 21 Asn-tRNA(Asn) + 29 Asp-tRNA(Asp) + 2 Cys-tRNA(Cys) + 22 Gln-tRNA(Gln) + 44 Glu-tRNA(Glu) + 19 Gly-tRNA(Gly) + 12 His-tRNA(His) + 23 Ile-tRNA(Ile) + 39 Leu-tRNA(Leu) + 55 Lys-tRNA(Lys) + 12 Met-tRNA(Met) + 13 Phe-tRNA(Phe) + 20 Pro-tRNA(Pro) + 37 Ser-tRNA(Ser) + 20 Thr-tRNA(Thr) + 5 Tyr-tRNA(Tyr) + 30 Val-tRNA(Val) -> 1818 H+ + 1818 phosphate + 909 ADP + 909 GDP + 21 tRNA(Ala) + 30 tRNA(Arg) + 21 tRNA(Asn) + 29 tRNA(Asp) + 2 tRNA(Cys) + 22 tRNA(Gln) + 44 tRNA(Glu) + 19 tRNA(Gly) + 12 tRNA(His) + 23 tRNA(Ile) + 39 tRNA(Leu) + 55 tRNA(Lys) + 12 tRNA(Met) + 13 tRNA(Phe) + 20 tRNA(Pro) + 37 tRNA(Ser) + 20 tRNA(Thr) + 5 tRNA(Tyr) + 30 tRNA(Val) + YHR066W_peptide | cytoplasm | - | - | -
r_YHR085W_peptide_translation | 1342 H2O + 671 ATP + 671 GTP + 16 Ala-tRNA(Ala) + 16 Arg-tRNA(Arg) + 14 Asn-tRNA(Asn) + 20 Asp-tRNA(Asp) + 5 Cys-tRNA(Cys) + 19 Gln-tRNA(Gln) + 16 Glu-tRNA(Glu) + 16 Gly-tRNA(Gly) + 10 His-tRNA(His) + 25 Ile-tRNA(Ile) + 38 Leu-tRNA(Leu) + 36 Lys-tRNA(Lys) + 5 Met-tRNA(Met) + 11 Phe-tRNA(Phe) + 10 Pro-tRNA(Pro) + 21 Ser-tRNA(Ser) + 27 Thr-tRNA(Thr) + 2 Trp-tRNA(Trp) + 7 Tyr-tRNA(Tyr) + 21 Val-tRNA(Val) -> 1342 H+ + 1342 phosphate + 671 ADP + 671 GDP + 16 tRNA(Ala) + 16 tRNA(Arg) + 14 tRNA(Asn) + 20 tRNA(Asp) + 5 tRNA(Cys) + 19 tRNA(Gln) + 16 tRNA(Glu) + 16 tRNA(Gly) + 10 tRNA(His) + 25 tRNA(Ile) + 38 tRNA(Leu) + 36 tRNA(Lys) + 5 tRNA(Met) + 11 tRNA(Phe) + 10 tRNA(Pro) + 21 tRNA(Ser) + 27 tRNA(Thr) + 2 tRNA(Trp) + 7 tRNA(Tyr) + 21 tRNA(Val) + YHR085W_peptide | cytoplasm | - | - | -
r_YHR088W_peptide_translation | 1186 H2O + 593 ATP + 593 GTP + 6 Ala-tRNA(Ala) + 23 Arg-tRNA(Arg) + 22 Asn-tRNA(Asn) + 12 Asp-tRNA(Asp) + Cys-tRNA(Cys) + 12 Gln-tRNA(Gln) + 32 Glu-tRNA(Glu) + 13 Gly-tRNA(Gly) + 8 His-tRNA(His) + 25 Ile-tRNA(Ile) + 24 Leu-tRNA(Leu) + 32 Lys-tRNA(Lys) + 5 Met-tRNA(Met) + 18 Phe-tRNA(Phe) + 12 Pro-tRNA(Pro) + 8 Ser-tRNA(Ser) + 19 Thr-tRNA(Thr) + Trp-tRNA(Trp) + 8 Tyr-tRNA(Tyr) + 15 Val-tRNA(Val) -> 1186 H+ + 1186 phosphate + 593 ADP + 593 GDP + 6 tRNA(Ala) + 23 tRNA(Arg) + 22 tRNA(Asn) + 12 tRNA(Asp) + tRNA(Cys) + 12 tRNA(Gln) + 32 tRNA(Glu) + 13 tRNA(Gly) + 8 tRNA(His) + 25 tRNA(Ile) + 24 tRNA(Leu) + 32 tRNA(Lys) + 5 tRNA(Met) + 18 tRNA(Phe) + 12 tRNA(Pro) + 8 tRNA(Ser) + 19 tRNA(Thr) + tRNA(Trp) + 8 tRNA(Tyr) + 15 tRNA(Val) + YHR088W_peptide | cytoplasm | - | - | -
r_YHR141C_peptide_translation | 430 H2O + 215 ATP + 215 GTP + 6 Ala-tRNA(Ala) + 8 Arg-tRNA(Arg) + Asn-tRNA(Asn) + Asp-tRNA(Asp) + 5 Cys-tRNA(Cys) + 9 Gln-tRNA(Gln) + 3 Glu-tRNA(Glu) + 9 Gly-tRNA(Gly) + 4 His-tRNA(His) + 7 Leu-tRNA(Leu) + 23 Lys-tRNA(Lys) + 2 Met-tRNA(Met) + 5 Phe-tRNA(Phe) + 2 Pro-tRNA(Pro) + 2 Ser-tRNA(Ser) + 10 Thr-tRNA(Thr) + 3 Tyr-tRNA(Tyr) + 7 Val-tRNA(Val) -> 430 H+ + 430 phosphate + 215 ADP + 215 GDP + 6 tRNA(Ala) + 8 tRNA(Arg) + tRNA(Asn) + tRNA(Asp) + 5 tRNA(Cys) + 9 tRNA(Gln) + 3 tRNA(Glu) + 9 tRNA(Gly) + 4 tRNA(His) + 7 tRNA(Leu) + 23 tRNA(Lys) + 2 tRNA(Met) + 5 tRNA(Phe) + 2 tRNA(Pro) + 2 tRNA(Ser) + 10 tRNA(Thr) + 3 tRNA(Tyr) + 7 tRNA(Val) + YHR141C_peptide | cytoplasm | - | - | -
r_YHR148W_peptide_translation | 738 H2O + 369 ATP + 369 GTP + 6 Ala-tRNA(Ala) + 17 Arg-tRNA(Arg) + 9 Asn-tRNA(Asn) + 15 Asp-tRNA(Asp) + 2 Cys-tRNA(Cys) + 9 Gln-tRNA(Gln) + 8 Glu-tRNA(Glu) + 5 Gly-tRNA(Gly) + 8 His-tRNA(His) + 11 Ile-tRNA(Ile) + 20 Leu-tRNA(Leu) + 18 Lys-tRNA(Lys) + 7 Met-tRNA(Met) + 5 Phe-tRNA(Phe) + 6 Pro-tRNA(Pro) + 6 Ser-tRNA(Ser) + 10 Thr-tRNA(Thr) + 2 Trp-tRNA(Trp) + 7 Tyr-tRNA(Tyr) + 13 Val-tRNA(Val) -> 738 H+ + 738 phosphate + 369 ADP + 369 GDP + 6 tRNA(Ala) + 17 tRNA(Arg) + 9 tRNA(Asn) + 15 tRNA(Asp) + 2 tRNA(Cys) + 9 tRNA(Gln) + 8 tRNA(Glu) + 5 tRNA(Gly) + 8 tRNA(His) + 11 tRNA(Ile) + 20 tRNA(Leu) + 18 tRNA(Lys) + 7 tRNA(Met) + 5 tRNA(Phe) + 6 tRNA(Pro) + 6 tRNA(Ser) + 10 tRNA(Thr) + 2 tRNA(Trp) + 7 tRNA(Tyr) + 13 tRNA(Val) + YHR148W_peptide | cytoplasm | - | - | -
r_YHR169W_peptide_translation | 1730 H2O + 865 ATP + 865 GTP + 39 Ala-tRNA(Ala) + 29 Arg-tRNA(Arg) + 12 Asn-tRNA(Asn) + 22 Asp-tRNA(Asp) + 4 Cys-tRNA(Cys) + 23 Gln-tRNA(Gln) + 23 Glu-tRNA(Glu) + 23 Gly-tRNA(Gly) + 9 His-tRNA(His) + 33 Ile-tRNA(Ile) + 39 Leu-tRNA(Leu) + 32 Lys-tRNA(Lys) + 14 Met-tRNA(Met) + 13 Phe-tRNA(Phe) + 18 Pro-tRNA(Pro) + 28 Ser-tRNA(Ser) + 34 Thr-tRNA(Thr) + 2 Trp-tRNA(Trp) + 7 Tyr-tRNA(Tyr) + 28 Val-tRNA(Val) -> 1730 H+ + 1730 phosphate + 865 ADP + 865 GDP + 39 tRNA(Ala) + 29 tRNA(Arg) + 12 tRNA(Asn) + 22 tRNA(Asp) + 4 tRNA(Cys) + 23 tRNA(Gln) + 23 tRNA(Glu) + 23 tRNA(Gly) + 9 tRNA(His) + 33 tRNA(Ile) + 39 tRNA(Leu) + 32 tRNA(Lys) + 14 tRNA(Met) + 13 tRNA(Phe) + 18 tRNA(Pro) + 28 tRNA(Ser) + 34 tRNA(Thr) + 2 tRNA(Trp) + 7 tRNA(Tyr) + 28 tRNA(Val) + YHR169W_peptide | cytoplasm | - | - | -
r_YHR170W_peptide_translation | 2078 H2O + 1039 ATP + 1039 GTP + 32 Ala-tRNA(Ala) + 27 Arg-tRNA(Arg) + 24 Asn-tRNA(Asn) + 39 Asp-tRNA(Asp) + 13 Cys-tRNA(Cys) + 27 Gln-tRNA(Gln) + 38 Glu-tRNA(Glu) + 19 Gly-tRNA(Gly) + 14 His-tRNA(His) + 35 Ile-tRNA(Ile) + 47 Leu-tRNA(Leu) + 31 Lys-tRNA(Lys) + 13 Met-tRNA(Met) + 18 Phe-tRNA(Phe) + 20 Pro-tRNA(Pro) + 32 Ser-tRNA(Ser) + 31 Thr-tRNA(Thr) + 5 Trp-tRNA(Trp) + 16 Tyr-tRNA(Tyr) + 38 Val-tRNA(Val) -> 2078 H+ + 2078 phosphate + 1039 ADP + 1039 GDP + 32 tRNA(Ala) + 27 tRNA(Arg) + 24 tRNA(Asn) + 39 tRNA(Asp) + 13 tRNA(Cys) + 27 tRNA(Gln) + 38 tRNA(Glu) + 19 tRNA(Gly) + 14 tRNA(His) + 35 tRNA(Ile) + 47 tRNA(Leu) + 31 tRNA(Lys) + 13 tRNA(Met) + 18 tRNA(Phe) + 20 tRNA(Pro) + 32 tRNA(Ser) + 31 tRNA(Thr) + 5 tRNA(Trp) + 16 tRNA(Tyr) + 38 tRNA(Val) + YHR170W_peptide | cytoplasm | - | - | -
r_YHR196W_peptide_translation | 2306 H2O + 1153 ATP + 1153 GTP + 22 Ala-tRNA(Ala) + 11 Arg-tRNA(Arg) + 39 Asn-tRNA(Asn) + 47 Asp-tRNA(Asp) + 6 Cys-tRNA(Cys) + 24 Gln-tRNA(Gln) + 55 Glu-tRNA(Glu) + 20 Gly-tRNA(Gly) + 10 His-tRNA(His) + 50 Ile-tRNA(Ile) + 55 Leu-tRNA(Leu) + 55 Lys-tRNA(Lys) + 8 Met-tRNA(Met) + 17 Phe-tRNA(Phe) + 16 Pro-tRNA(Pro) + 55 Ser-tRNA(Ser) + 28 Thr-tRNA(Thr) + 8 Trp-tRNA(Trp) + 13 Tyr-tRNA(Tyr) + 37 Val-tRNA(Val) -> 2306 H+ + 2306 phosphate + 1153 ADP + 1153 GDP + 22 tRNA(Ala) + 11 tRNA(Arg) + 39 tRNA(Asn) + 47 tRNA(Asp) + 6 tRNA(Cys) + 24 tRNA(Gln) + 55 tRNA(Glu) + 20 tRNA(Gly) + 10 tRNA(His) + 50 tRNA(Ile) + 55 tRNA(Leu) + 55 tRNA(Lys) + 8 tRNA(Met) + 17 tRNA(Phe) + 16 tRNA(Pro) + 55 tRNA(Ser) + 28 tRNA(Thr) + 8 tRNA(Trp) + 13 tRNA(Tyr) + 37 tRNA(Val) + YHR196W_peptide | cytoplasm | - | - | -
r_YHR197W_peptide_translation | 3058 H2O + 1529 ATP + 1529 GTP + 28 Ala-tRNA(Ala) + 24 Arg-tRNA(Arg) + 43 Asn-tRNA(Asn) + 32 Asp-tRNA(Asp) + 9 Cys-tRNA(Cys) + 26 Gln-tRNA(Gln) + 73 Glu-tRNA(Glu) + 28 Gly-tRNA(Gly) + 18 His-tRNA(His) + 66 Ile-tRNA(Ile) + 99 Leu-tRNA(Leu) + 59 Lys-tRNA(Lys) + 12 Met-tRNA(Met) + 37 Phe-tRNA(Phe) + 34 Pro-tRNA(Pro) + 66 Ser-tRNA(Ser) + 42 Thr-tRNA(Thr) + 6 Trp-tRNA(Trp) + 15 Tyr-tRNA(Tyr) + 47 Val-tRNA(Val) -> 3058 H+ + 3058 phosphate + 1529 ADP + 1529 GDP + 28 tRNA(Ala) + 24 tRNA(Arg) + 43 tRNA(Asn) + 32 tRNA(Asp) + 9 tRNA(Cys) + 26 tRNA(Gln) + 73 tRNA(Glu) + 28 tRNA(Gly) + 18 tRNA(His) + 66 tRNA(Ile) + 99 tRNA(Leu) + 59 tRNA(Lys) + 12 tRNA(Met) + 37 tRNA(Phe) + 34 tRNA(Pro) + 66 tRNA(Ser) + 42 tRNA(Thr) + 6 tRNA(Trp) + 15 tRNA(Tyr) + 47 tRNA(Val) + YHR197W_peptide | cytoplasm | - | - | -
r_YHR200W_peptide_translation | 1078 H2O + 539 ATP + 539 GTP + 20 Ala-tRNA(Ala) + 14 Arg-tRNA(Arg) + 15 Asn-tRNA(Asn) + 15 Asp-tRNA(Asp) + Cys-tRNA(Cys) + 24 Gln-tRNA(Gln) + 25 Glu-tRNA(Glu) + 18 Gly-tRNA(Gly) + 6 His-tRNA(His) + 17 Ile-tRNA(Ile) + 24 Leu-tRNA(Leu) + 9 Lys-tRNA(Lys) + 8 Met-tRNA(Met) + 12 Phe-tRNA(Phe) + 12 Pro-tRNA(Pro) + 19 Ser-tRNA(Ser) + 14 Thr-tRNA(Thr) + 2 Tyr-tRNA(Tyr) + 14 Val-tRNA(Val) -> 1078 H+ + 1078 phosphate + 539 ADP + 539 GDP + 20 tRNA(Ala) + 14 tRNA(Arg) + 15 tRNA(Asn) + 15 tRNA(Asp) + tRNA(Cys) + 24 tRNA(Gln) + 25 tRNA(Glu) + 18 tRNA(Gly) + 6 tRNA(His) + 17 tRNA(Ile) + 24 tRNA(Leu) + 9 tRNA(Lys) + 8 tRNA(Met) + 12 tRNA(Phe) + 12 tRNA(Pro) + 19 tRNA(Ser) + 14 tRNA(Thr) + 2 tRNA(Tyr) + 14 tRNA(Val) + YHR200W_peptide | cytoplasm | - | - | -
r_YHR203C_peptide_translation | 1050 H2O + 525 ATP + 525 GTP + 15 Ala-tRNA(Ala) + 22 Arg-tRNA(Arg) + 10 Asn-tRNA(Asn) + 18 Asp-tRNA(Asp) + Cys-tRNA(Cys) + 5 Gln-tRNA(Gln) + 9 Glu-tRNA(Glu) + 24 Gly-tRNA(Gly) + 10 His-tRNA(His) + 16 Ile-tRNA(Ile) + 25 Leu-tRNA(Leu) + 27 Lys-tRNA(Lys) + 4 Met-tRNA(Met) + 9 Phe-tRNA(Phe) + 12 Pro-tRNA(Pro) + 8 Ser-tRNA(Ser) + 14 Thr-tRNA(Thr) + Trp-tRNA(Trp) + 9 Tyr-tRNA(Tyr) + 23 Val-tRNA(Val) -> 1050 H+ + 1050 phosphate + 525 ADP + 525 GDP + 15 tRNA(Ala) + 22 tRNA(Arg) + 10 tRNA(Asn) + 18 tRNA(Asp) + tRNA(Cys) + 5 tRNA(Gln) + 9 tRNA(Glu) + 24 tRNA(Gly) + 10 tRNA(His) + 16 tRNA(Ile) + 25 tRNA(Leu) + 27 tRNA(Lys) + 4 tRNA(Met) + 9 tRNA(Phe) + 12 tRNA(Pro) + 8 tRNA(Ser) + 14 tRNA(Thr) + tRNA(Trp) + 9 tRNA(Tyr) + 23 tRNA(Val) + YHR203C_peptide | cytoplasm | - | - | -
r_YIL018W_peptide_translation | 1022 H2O + 511 ATP + 511 GTP + 23 Ala-tRNA(Ala) + 26 Arg-tRNA(Arg) + 11 Asn-tRNA(Asn) + 9 Asp-tRNA(Asp) + 8 Gln-tRNA(Gln) + 8 Glu-tRNA(Glu) + 35 Gly-tRNA(Gly) + 10 His-tRNA(His) + 18 Ile-tRNA(Ile) + 16 Leu-tRNA(Leu) + 19 Lys-tRNA(Lys) + 3 Met-tRNA(Met) + 5 Phe-tRNA(Phe) + 11 Pro-tRNA(Pro) + 15 Ser-tRNA(Ser) + 10 Thr-tRNA(Thr) + Trp-tRNA(Trp) + 7 Tyr-tRNA(Tyr) + 20 Val-tRNA(Val) -> 1022 H+ + 1022 phosphate + 511 ADP + 511 GDP + 23 tRNA(Ala) + 26 tRNA(Arg) + 11 tRNA(Asn) + 9 tRNA(Asp) + 8 tRNA(Gln) + 8 tRNA(Glu) + 35 tRNA(Gly) + 10 tRNA(His) + 18 tRNA(Ile) + 16 tRNA(Leu) + 19 tRNA(Lys) + 3 tRNA(Met) + 5 tRNA(Phe) + 11 tRNA(Pro) + 15 tRNA(Ser) + 10 tRNA(Thr) + tRNA(Trp) + 7 tRNA(Tyr) + 20 tRNA(Val) + YIL018W_peptide | cytoplasm | - | - | -
r_YIL035C_peptide_translation | 1494 H2O + 747 ATP + 747 GTP + 10 Ala-tRNA(Ala) + 20 Arg-tRNA(Arg) + 19 Asn-tRNA(Asn) + 29 Asp-tRNA(Asp) + 2 Cys-tRNA(Cys) + 10 Gln-tRNA(Gln) + 25 Glu-tRNA(Glu) + 13 Gly-tRNA(Gly) + 13 His-tRNA(His) + 30 Ile-tRNA(Ile) + 32 Leu-tRNA(Leu) + 38 Lys-tRNA(Lys) + 13 Met-tRNA(Met) + 20 Phe-tRNA(Phe) + 16 Pro-tRNA(Pro) + 14 Ser-tRNA(Ser) + 17 Thr-tRNA(Thr) + 7 Trp-tRNA(Trp) + 22 Tyr-tRNA(Tyr) + 23 Val-tRNA(Val) -> 1494 H+ + 1494 phosphate + 747 ADP + 747 GDP + 10 tRNA(Ala) + 20 tRNA(Arg) + 19 tRNA(Asn) + 29 tRNA(Asp) + 2 tRNA(Cys) + 10 tRNA(Gln) + 25 tRNA(Glu) + 13 tRNA(Gly) + 13 tRNA(His) + 30 tRNA(Ile) + 32 tRNA(Leu) + 38 tRNA(Lys) + 13 tRNA(Met) + 20 tRNA(Phe) + 16 tRNA(Pro) + 14 tRNA(Ser) + 17 tRNA(Thr) + 7 tRNA(Trp) + 22 tRNA(Tyr) + 23 tRNA(Val) + YIL035C_peptide | cytoplasm | - | - | -
r_YIL052C_peptide_translation | 490 H2O + 245 ATP + 245 GTP + 10 Ala-tRNA(Ala) + 13 Arg-tRNA(Arg) + 4 Asn-tRNA(Asn) + Asp-tRNA(Asp) + 4 Cys-tRNA(Cys) + 6 Gln-tRNA(Gln) + 6 Glu-tRNA(Glu) + 7 Gly-tRNA(Gly) + 2 His-tRNA(His) + 6 Ile-tRNA(Ile) + 5 Leu-tRNA(Leu) + 19 Lys-tRNA(Lys) + 2 Met-tRNA(Met) + 2 Phe-tRNA(Phe) + 4 Pro-tRNA(Pro) + 8 Ser-tRNA(Ser) + 9 Thr-tRNA(Thr) + 3 Tyr-tRNA(Tyr) + 11 Val-tRNA(Val) -> 490 H+ + 490 phosphate + 245 ADP + 245 GDP + 10 tRNA(Ala) + 13 tRNA(Arg) + 4 tRNA(Asn) + tRNA(Asp) + 4 tRNA(Cys) + 6 tRNA(Gln) + 6 tRNA(Glu) + 7 tRNA(Gly) + 2 tRNA(His) + 6 tRNA(Ile) + 5 tRNA(Leu) + 19 tRNA(Lys) + 2 tRNA(Met) + 2 tRNA(Phe) + 4 tRNA(Pro) + 8 tRNA(Ser) + 9 tRNA(Thr) + 3 tRNA(Tyr) + 11 tRNA(Val) + YIL052C_peptide | cytoplasm | - | - | -
r_YIL069C_peptide_translation | 546 H2O + 273 ATP + 273 GTP + 13 Ala-tRNA(Ala) + 14 Arg-tRNA(Arg) + 6 Asn-tRNA(Asn) + 6 Asp-tRNA(Asp) + 5 Gln-tRNA(Gln) + 8 Glu-tRNA(Glu) + 9 Gly-tRNA(Gly) + His-tRNA(His) + 3 Ile-tRNA(Ile) + 9 Leu-tRNA(Leu) + 19 Lys-tRNA(Lys) + 2 Met-tRNA(Met) + 7 Phe-tRNA(Phe) + 3 Pro-tRNA(Pro) + 7 Ser-tRNA(Ser) + 5 Thr-tRNA(Thr) + 4 Tyr-tRNA(Tyr) + 15 Val-tRNA(Val) -> 546 H+ + 546 phosphate + 273 ADP + 273 GDP + 13 tRNA(Ala) + 14 tRNA(Arg) + 6 tRNA(Asn) + 6 tRNA(Asp) + 5 tRNA(Gln) + 8 tRNA(Glu) + 9 tRNA(Gly) + tRNA(His) + 3 tRNA(Ile) + 9 tRNA(Leu) + 19 tRNA(Lys) + 2 tRNA(Met) + 7 tRNA(Phe) + 3 tRNA(Pro) + 7 tRNA(Ser) + 5 tRNA(Thr) + 4 tRNA(Tyr) + 15 tRNA(Val) + YIL069C_peptide | cytoplasm | - | - | -
r_YIL075C_peptide_translation | 3786 H2O + 1893 ATP + 1893 GTP + 88 Ala-tRNA(Ala) + 33 Arg-tRNA(Arg) + 52 Asn-tRNA(Asn) + 58 Asp-tRNA(Asp) + 8 Cys-tRNA(Cys) + 31 Gln-tRNA(Gln) + 60 Glu-tRNA(Glu) + 60 Gly-tRNA(Gly) + 12 His-tRNA(His) + 55 Ile-tRNA(Ile) + 104 Leu-tRNA(Leu) + 75 Lys-tRNA(Lys) + 22 Met-tRNA(Met) + 38 Phe-tRNA(Phe) + 28 Pro-tRNA(Pro) + 68 Ser-tRNA(Ser) + 56 Thr-tRNA(Thr) + 5 Trp-tRNA(Trp) + 34 Tyr-tRNA(Tyr) + 59 Val-tRNA(Val) -> 3786 H+ + 3786 phosphate + 1893 ADP + 1893 GDP + 88 tRNA(Ala) + 33 tRNA(Arg) + 52 tRNA(Asn) + 58 tRNA(Asp) + 8 tRNA(Cys) + 31 tRNA(Gln) + 60 tRNA(Glu) + 60 tRNA(Gly) + 12 tRNA(His) + 55 tRNA(Ile) + 104 tRNA(Leu) + 75 tRNA(Lys) + 22 tRNA(Met) + 38 tRNA(Phe) + 28 tRNA(Pro) + 68 tRNA(Ser) + 56 tRNA(Thr) + 5 tRNA(Trp) + 34 tRNA(Tyr) + 59 tRNA(Val) + YIL075C_peptide | cytoplasm | - | - | -
r_YIL091C_peptide_translation | 2890 H2O + 1445 ATP + 1445 GTP + 23 Ala-tRNA(Ala) + 47 Arg-tRNA(Arg) + 37 Asn-tRNA(Asn) + 65 Asp-tRNA(Asp) + 3 Cys-tRNA(Cys) + 31 Gln-tRNA(Gln) + 57 Glu-tRNA(Glu) + 36 Gly-tRNA(Gly) + 18 His-tRNA(His) + 57 Ile-tRNA(Ile) + 51 Leu-tRNA(Leu) + 63 Lys-tRNA(Lys) + 10 Met-tRNA(Met) + 36 Phe-tRNA(Phe) + 25 Pro-tRNA(Pro) + 58 Ser-tRNA(Ser) + 27 Thr-tRNA(Thr) + 2 Trp-tRNA(Trp) + 35 Tyr-tRNA(Tyr) + 41 Val-tRNA(Val) -> 2890 H+ + 2890 phosphate + 1445 ADP + 1445 GDP + 23 tRNA(Ala) + 47 tRNA(Arg) + 37 tRNA(Asn) + 65 tRNA(Asp) + 3 tRNA(Cys) + 31 tRNA(Gln) + 57 tRNA(Glu) + 36 tRNA(Gly) + 18 tRNA(His) + 57 tRNA(Ile) + 51 tRNA(Leu) + 63 tRNA(Lys) + 10 tRNA(Met) + 36 tRNA(Phe) + 25 tRNA(Pro) + 58 tRNA(Ser) + 27 tRNA(Thr) + 2 tRNA(Trp) + 35 tRNA(Tyr) + 41 tRNA(Val) + YIL091C_peptide | cytoplasm | - | - | -
r_YIL133C_peptide_translation | 802 H2O + 401 ATP + 401 GTP + 24 Ala-tRNA(Ala) + 16 Arg-tRNA(Arg) + 5 Asn-tRNA(Asn) + 5 Asp-tRNA(Asp) + 4 Gln-tRNA(Gln) + 10 Glu-tRNA(Glu) + 13 Gly-tRNA(Gly) + 4 His-tRNA(His) + 5 Ile-tRNA(Ile) + 18 Leu-tRNA(Leu) + 26 Lys-tRNA(Lys) + 3 Met-tRNA(Met) + 9 Phe-tRNA(Phe) + 8 Pro-tRNA(Pro) + 11 Ser-tRNA(Ser) + 8 Thr-tRNA(Thr) + Trp-tRNA(Trp) + 8 Tyr-tRNA(Tyr) + 22 Val-tRNA(Val) -> 802 H+ + 802 phosphate + 401 ADP + 401 GDP + 24 tRNA(Ala) + 16 tRNA(Arg) + 5 tRNA(Asn) + 5 tRNA(Asp) + 4 tRNA(Gln) + 10 tRNA(Glu) + 13 tRNA(Gly) + 4 tRNA(His) + 5 tRNA(Ile) + 18 tRNA(Leu) + 26 tRNA(Lys) + 3 tRNA(Met) + 9 tRNA(Phe) + 8 tRNA(Pro) + 11 tRNA(Ser) + 8 tRNA(Thr) + tRNA(Trp) + 8 tRNA(Tyr) + 22 tRNA(Val) + YIL133C_peptide | cytoplasm | - | - | -
r_YIL148W_peptide_translation | 518 H2O + 259 ATP + 259 GTP + 5 Ala-tRNA(Ala) + 10 Arg-tRNA(Arg) + 5 Asn-tRNA(Asn) + 7 Asp-tRNA(Asp) + 5 Cys-tRNA(Cys) + 7 Gln-tRNA(Gln) + 6 Glu-tRNA(Glu) + 7 Gly-tRNA(Gly) + 2 His-tRNA(His) + 9 Ile-tRNA(Ile) + 14 Leu-tRNA(Leu) + 17 Lys-tRNA(Lys) + 2 Met-tRNA(Met) + 2 Phe-tRNA(Phe) + 6 Pro-tRNA(Pro) + 8 Ser-tRNA(Ser) + 9 Thr-tRNA(Thr) + 3 Tyr-tRNA(Tyr) + 5 Val-tRNA(Val) -> 518 H+ + 518 phosphate + 259 ADP + 259 GDP + 5 tRNA(Ala) + 10 tRNA(Arg) + 5 tRNA(Asn) + 7 tRNA(Asp) + 5 tRNA(Cys) + 7 tRNA(Gln) + 6 tRNA(Glu) + 7 tRNA(Gly) + 2 tRNA(His) + 9 tRNA(Ile) + 14 tRNA(Leu) + 17 tRNA(Lys) + 2 tRNA(Met) + 2 tRNA(Phe) + 6 tRNA(Pro) + 8 tRNA(Ser) + 9 tRNA(Thr) + 3 tRNA(Tyr) + 5 tRNA(Val) + YIL148W_peptide | cytoplasm | - | - | -
r_YIR012W_peptide_translation | 1730 H2O + 865 ATP + 865 GTP + 24 Ala-tRNA(Ala) + 5 Arg-tRNA(Arg) + 22 Asn-tRNA(Asn) + 27 Asp-tRNA(Asp) + 11 Cys-tRNA(Cys) + 20 Gln-tRNA(Gln) + 38 Glu-tRNA(Glu) + 37 Gly-tRNA(Gly) + 12 His-tRNA(His) + 23 Ile-tRNA(Ile) + 38 Leu-tRNA(Leu) + 18 Lys-tRNA(Lys) + 13 Met-tRNA(Met) + 20 Phe-tRNA(Phe) + 13 Pro-tRNA(Pro) + 32 Ser-tRNA(Ser) + 30 Thr-tRNA(Thr) + 8 Trp-tRNA(Trp) + 5 Tyr-tRNA(Tyr) + 36 Val-tRNA(Val) -> 1730 H+ + 1730 phosphate + 865 ADP + 865 GDP + 24 tRNA(Ala) + 5 tRNA(Arg) + 22 tRNA(Asn) + 27 tRNA(Asp) + 11 tRNA(Cys) + 20 tRNA(Gln) + 38 tRNA(Glu) + 37 tRNA(Gly) + 12 tRNA(His) + 23 tRNA(Ile) + 38 tRNA(Leu) + 18 tRNA(Lys) + 13 tRNA(Met) + 20 tRNA(Phe) + 13 tRNA(Pro) + 32 tRNA(Ser) + 30 tRNA(Thr) + 8 tRNA(Trp) + 5 tRNA(Tyr) + 36 tRNA(Val) + YIR012W_peptide | cytoplasm | - | - | -
r_YIR026C_peptide_translation | 1462 H2O + 731 ATP + 731 GTP + 19 Ala-tRNA(Ala) + 16 Arg-tRNA(Arg) + 16 Asn-tRNA(Asn) + 20 Asp-tRNA(Asp) + 9 Cys-tRNA(Cys) + 17 Gln-tRNA(Gln) + 24 Glu-tRNA(Glu) + 22 Gly-tRNA(Gly) + 10 His-tRNA(His) + 23 Ile-tRNA(Ile) + 28 Leu-tRNA(Leu) + 31 Lys-tRNA(Lys) + 10 Met-tRNA(Met) + 20 Phe-tRNA(Phe) + 19 Pro-tRNA(Pro) + 33 Ser-tRNA(Ser) + 12 Thr-tRNA(Thr) + 4 Trp-tRNA(Trp) + 10 Tyr-tRNA(Tyr) + 22 Val-tRNA(Val) -> 1462 H+ + 1462 phosphate + 731 ADP + 731 GDP + 19 tRNA(Ala) + 16 tRNA(Arg) + 16 tRNA(Asn) + 20 tRNA(Asp) + 9 tRNA(Cys) + 17 tRNA(Gln) + 24 tRNA(Glu) + 22 tRNA(Gly) + 10 tRNA(His) + 23 tRNA(Ile) + 28 tRNA(Leu) + 31 tRNA(Lys) + 10 tRNA(Met) + 20 tRNA(Phe) + 19 tRNA(Pro) + 33 tRNA(Ser) + 12 tRNA(Thr) + 4 tRNA(Trp) + 10 tRNA(Tyr) + 22 tRNA(Val) + YIR026C_peptide | cytoplasm | - | - | -
r_YJL001W_peptide_translation | 866 H2O + 433 ATP + 433 GTP + 17 Ala-tRNA(Ala) + 8 Arg-tRNA(Arg) + 8 Asn-tRNA(Asn) + 14 Asp-tRNA(Asp) + 4 Cys-tRNA(Cys) + 6 Gln-tRNA(Gln) + 12 Glu-tRNA(Glu) + 20 Gly-tRNA(Gly) + 4 His-tRNA(His) + 17 Ile-tRNA(Ile) + 14 Leu-tRNA(Leu) + 14 Lys-tRNA(Lys) + 5 Met-tRNA(Met) + 6 Phe-tRNA(Phe) + 4 Pro-tRNA(Pro) + 16 Ser-tRNA(Ser) + 17 Thr-tRNA(Thr) + 2 Trp-tRNA(Trp) + 12 Tyr-tRNA(Tyr) + 16 Val-tRNA(Val) -> 866 H+ + 866 phosphate + 433 ADP + 433 GDP + 17 tRNA(Ala) + 8 tRNA(Arg) + 8 tRNA(Asn) + 14 tRNA(Asp) + 4 tRNA(Cys) + 6 tRNA(Gln) + 12 tRNA(Glu) + 20 tRNA(Gly) + 4 tRNA(His) + 17 tRNA(Ile) + 14 tRNA(Leu) + 14 tRNA(Lys) + 5 tRNA(Met) + 6 tRNA(Phe) + 4 tRNA(Pro) + 16 tRNA(Ser) + 17 tRNA(Thr) + 2 tRNA(Trp) + 12 tRNA(Tyr) + 16 tRNA(Val) + YJL001W_peptide | cytoplasm | - | - | -
r_YJL010C_peptide_translation | 2670 H2O + 1335 ATP + 1335 GTP + 32 Ala-tRNA(Ala) + 38 Arg-tRNA(Arg) + 30 Asn-tRNA(Asn) + 37 Asp-tRNA(Asp) + 5 Cys-tRNA(Cys) + 28 Gln-tRNA(Gln) + 62 Glu-tRNA(Glu) + 21 Gly-tRNA(Gly) + 15 His-tRNA(His) + 40 Ile-tRNA(Ile) + 72 Leu-tRNA(Leu) + 64 Lys-tRNA(Lys) + 18 Met-tRNA(Met) + 33 Phe-tRNA(Phe) + 19 Pro-tRNA(Pro) + 51 Ser-tRNA(Ser) + 35 Thr-tRNA(Thr) + 7 Trp-tRNA(Trp) + 22 Tyr-tRNA(Tyr) + 38 Val-tRNA(Val) -> 2670 H+ + 2670 phosphate + 1335 ADP + 1335 GDP + 32 tRNA(Ala) + 38 tRNA(Arg) + 30 tRNA(Asn) + 37 tRNA(Asp) + 5 tRNA(Cys) + 28 tRNA(Gln) + 62 tRNA(Glu) + 21 tRNA(Gly) + 15 tRNA(His) + 40 tRNA(Ile) + 72 tRNA(Leu) + 64 tRNA(Lys) + 18 tRNA(Met) + 33 tRNA(Phe) + 19 tRNA(Pro) + 51 tRNA(Ser) + 35 tRNA(Thr) + 7 tRNA(Trp) + 22 tRNA(Tyr) + 38 tRNA(Val) + YJL010C_peptide | cytoplasm | - | - | -
r_YJL033W_peptide_translation | 3086 H2O + 1543 ATP + 1543 GTP + 53 Ala-tRNA(Ala) + 37 Arg-tRNA(Arg) + 20 Asn-tRNA(Asn) + 56 Asp-tRNA(Asp) + 5 Cys-tRNA(Cys) + 40 Gln-tRNA(Gln) + 66 Glu-tRNA(Glu) + 39 Gly-tRNA(Gly) + 16 His-tRNA(His) + 46 Ile-tRNA(Ile) + 76 Leu-tRNA(Leu) + 84 Lys-tRNA(Lys) + 19 Met-tRNA(Met) + 30 Phe-tRNA(Phe) + 28 Pro-tRNA(Pro) + 52 Ser-tRNA(Ser) + 44 Thr-tRNA(Thr) + 2 Trp-tRNA(Trp) + 18 Tyr-tRNA(Tyr) + 40 Val-tRNA(Val) -> 3086 H+ + 3086 phosphate + 1543 ADP + 1543 GDP + 53 tRNA(Ala) + 37 tRNA(Arg) + 20 tRNA(Asn) + 56 tRNA(Asp) + 5 tRNA(Cys) + 40 tRNA(Gln) + 66 tRNA(Glu) + 39 tRNA(Gly) + 16 tRNA(His) + 46 tRNA(Ile) + 76 tRNA(Leu) + 84 tRNA(Lys) + 19 tRNA(Met) + 30 tRNA(Phe) + 28 tRNA(Pro) + 52 tRNA(Ser) + 44 tRNA(Thr) + 2 tRNA(Trp) + 18 tRNA(Tyr) + 40 tRNA(Val) + YJL033W_peptide | cytoplasm | - | - | -
r_YJL050W_peptide_translation | 4298 H2O + 2149 ATP + 2149 GTP + 61 Ala-tRNA(Ala) + 58 Arg-tRNA(Arg) + 49 Asn-tRNA(Asn) + 66 Asp-tRNA(Asp) + 12 Cys-tRNA(Cys) + 34 Gln-tRNA(Gln) + 99 Glu-tRNA(Glu) + 59 Gly-tRNA(Gly) + 24 His-tRNA(His) + 73 Ile-tRNA(Ile) + 94 Leu-tRNA(Leu) + 91 Lys-tRNA(Lys) + 33 Met-tRNA(Met) + 42 Phe-tRNA(Phe) + 46 Pro-tRNA(Pro) + 66 Ser-tRNA(Ser) + 47 Thr-tRNA(Thr) + 8 Trp-tRNA(Trp) + 30 Tyr-tRNA(Tyr) + 82 Val-tRNA(Val) -> 4298 H+ + 4298 phosphate + 2149 ADP + 2149 GDP + 61 tRNA(Ala) + 58 tRNA(Arg) + 49 tRNA(Asn) + 66 tRNA(Asp) + 12 tRNA(Cys) + 34 tRNA(Gln) + 99 tRNA(Glu) + 59 tRNA(Gly) + 24 tRNA(His) + 73 tRNA(Ile) + 94 tRNA(Leu) + 91 tRNA(Lys) + 33 tRNA(Met) + 42 tRNA(Phe) + 46 tRNA(Pro) + 66 tRNA(Ser) + 47 tRNA(Thr) + 8 tRNA(Trp) + 30 tRNA(Tyr) + 82 tRNA(Val) + YJL050W_peptide | cytoplasm | - | - | -
r_YJL069C_peptide_translation | 2382 H2O + 1191 ATP + 1191 GTP + 27 Ala-tRNA(Ala) + 20 Arg-tRNA(Arg) + 43 Asn-tRNA(Asn) + 49 Asp-tRNA(Asp) + 6 Cys-tRNA(Cys) + 27 Gln-tRNA(Gln) + 39 Glu-tRNA(Glu) + 38 Gly-tRNA(Gly) + 17 His-tRNA(His) + 33 Ile-tRNA(Ile) + 53 Leu-tRNA(Leu) + 34 Lys-tRNA(Lys) + 10 Met-tRNA(Met) + 21 Phe-tRNA(Phe) + 21 Pro-tRNA(Pro) + 56 Ser-tRNA(Ser) + 42 Thr-tRNA(Thr) + 10 Trp-tRNA(Trp) + 15 Tyr-tRNA(Tyr) + 34 Val-tRNA(Val) -> 2382 H+ + 2382 phosphate + 1191 ADP + 1191 GDP + 27 tRNA(Ala) + 20 tRNA(Arg) + 43 tRNA(Asn) + 49 tRNA(Asp) + 6 tRNA(Cys) + 27 tRNA(Gln) + 39 tRNA(Glu) + 38 tRNA(Gly) + 17 tRNA(His) + 33 tRNA(Ile) + 53 tRNA(Leu) + 34 tRNA(Lys) + 10 tRNA(Met) + 21 tRNA(Phe) + 21 tRNA(Pro) + 56 tRNA(Ser) + 42 tRNA(Thr) + 10 tRNA(Trp) + 15 tRNA(Tyr) + 34 tRNA(Val) + YJL069C_peptide | cytoplasm | - | - | -
r_YJL109C_peptide_translation | 7082 H2O + 3541 ATP + 3541 GTP + 95 Ala-tRNA(Ala) + 69 Arg-tRNA(Arg) + 103 Asn-tRNA(Asn) + 83 Asp-tRNA(Asp) + 16 Cys-tRNA(Cys) + 48 Gln-tRNA(Gln) + 126 Glu-tRNA(Glu) + 41 Gly-tRNA(Gly) + 23 His-tRNA(His) + 141 Ile-tRNA(Ile) + 257 Leu-tRNA(Leu) + 127 Lys-tRNA(Lys) + 25 Met-tRNA(Met) + 95 Phe-tRNA(Phe) + 45 Pro-tRNA(Pro) + 187 Ser-tRNA(Ser) + 116 Thr-tRNA(Thr) + 10 Trp-tRNA(Trp) + 44 Tyr-tRNA(Tyr) + 119 Val-tRNA(Val) -> 7082 H+ + 7082 phosphate + 3541 ADP + 3541 GDP + 95 tRNA(Ala) + 69 tRNA(Arg) + 103 tRNA(Asn) + 83 tRNA(Asp) + 16 tRNA(Cys) + 48 tRNA(Gln) + 126 tRNA(Glu) + 41 tRNA(Gly) + 23 tRNA(His) + 141 tRNA(Ile) + 257 tRNA(Leu) + 127 tRNA(Lys) + 25 tRNA(Met) + 95 tRNA(Phe) + 45 tRNA(Pro) + 187 tRNA(Ser) + 116 tRNA(Thr) + 10 tRNA(Trp) + 44 tRNA(Tyr) + 119 tRNA(Val) + YJL109C_peptide | cytoplasm | - | - | -
r_YJL122W_peptide_translation | 706 H2O + 353 ATP + 353 GTP + 13 Ala-tRNA(Ala) + 9 Arg-tRNA(Arg) + 12 Asn-tRNA(Asn) + 8 Asp-tRNA(Asp) + 7 Gln-tRNA(Gln) + 10 Glu-tRNA(Glu) + 9 Gly-tRNA(Gly) + 3 His-tRNA(His) + 8 Ile-tRNA(Ile) + 19 Leu-tRNA(Leu) + 23 Lys-tRNA(Lys) + 3 Met-tRNA(Met) + 3 Phe-tRNA(Phe) + 6 Pro-tRNA(Pro) + 21 Ser-tRNA(Ser) + 11 Thr-tRNA(Thr) + Trp-tRNA(Trp) + 2 Tyr-tRNA(Tyr) + 8 Val-tRNA(Val) -> 706 H+ + 706 phosphate + 353 ADP + 353 GDP + 13 tRNA(Ala) + 9 tRNA(Arg) + 12 tRNA(Asn) + 8 tRNA(Asp) + 7 tRNA(Gln) + 10 tRNA(Glu) + 9 tRNA(Gly) + 3 tRNA(His) + 8 tRNA(Ile) + 19 tRNA(Leu) + 23 tRNA(Lys) + 3 tRNA(Met) + 3 tRNA(Phe) + 6 tRNA(Pro) + 21 tRNA(Ser) + 11 tRNA(Thr) + tRNA(Trp) + 2 tRNA(Tyr) + 8 tRNA(Val) + YJL122W_peptide | cytoplasm | - | - | -
r_YJL136C_peptide_translation | 354 H2O + 177 ATP + 177 GTP + 7 Ala-tRNA(Ala) + 7 Arg-tRNA(Arg) + 6 Asn-tRNA(Asn) + 7 Asp-tRNA(Asp) + Cys-tRNA(Cys) + 3 Gln-tRNA(Gln) + 6 Glu-tRNA(Glu) + 6 Gly-tRNA(Gly) + His-tRNA(His) + 5 Ile-tRNA(Ile) + 7 Leu-tRNA(Leu) + 5 Lys-tRNA(Lys) + 2 Met-tRNA(Met) + 2 Pro-tRNA(Pro) + 8 Ser-tRNA(Ser) + 2 Thr-tRNA(Thr) + Trp-tRNA(Trp) + 5 Tyr-tRNA(Tyr) + 7 Val-tRNA(Val) -> 354 H+ + 354 phosphate + 177 ADP + 177 GDP + 7 tRNA(Ala) + 7 tRNA(Arg) + 6 tRNA(Asn) + 7 tRNA(Asp) + tRNA(Cys) + 3 tRNA(Gln) + 6 tRNA(Glu) + 6 tRNA(Gly) + tRNA(His) + 5 tRNA(Ile) + 7 tRNA(Leu) + 5 tRNA(Lys) + 2 tRNA(Met) + 2 tRNA(Pro) + 8 tRNA(Ser) + 2 tRNA(Thr) + tRNA(Trp) + 5 tRNA(Tyr) + 7 tRNA(Val) + YJL136C_peptide | cytoplasm | - | - | -
r_YJL177W_peptide_translation | 742 H2O + 371 ATP + 371 GTP + 27 Ala-tRNA(Ala) + 19 Arg-tRNA(Arg) + 8 Asn-tRNA(Asn) + 3 Asp-tRNA(Asp) + 12 Gln-tRNA(Gln) + 10 Glu-tRNA(Glu) + 10 Gly-tRNA(Gly) + 4 His-tRNA(His) + 8 Ile-tRNA(Ile) + 10 Leu-tRNA(Leu) + 17 Lys-tRNA(Lys) + 2 Met-tRNA(Met) + 5 Phe-tRNA(Phe) + 5 Pro-tRNA(Pro) + 14 Ser-tRNA(Ser) + 11 Thr-tRNA(Thr) + 2 Trp-tRNA(Trp) + 6 Tyr-tRNA(Tyr) + 12 Val-tRNA(Val) -> 742 H+ + 742 phosphate + 371 ADP + 371 GDP + 27 tRNA(Ala) + 19 tRNA(Arg) + 8 tRNA(Asn) + 3 tRNA(Asp) + 12 tRNA(Gln) + 10 tRNA(Glu) + 10 tRNA(Gly) + 4 tRNA(His) + 8 tRNA(Ile) + 10 tRNA(Leu) + 17 tRNA(Lys) + 2 tRNA(Met) + 5 tRNA(Phe) + 5 tRNA(Pro) + 14 tRNA(Ser) + 11 tRNA(Thr) + 2 tRNA(Trp) + 6 tRNA(Tyr) + 12 tRNA(Val) + YJL177W_peptide | cytoplasm | - | - | -
r_YJL189W_peptide_translation | 210 H2O + 105 ATP + 105 GTP + 5 Ala-tRNA(Ala) + 9 Arg-tRNA(Arg) + 6 Asn-tRNA(Asn) + 4 Gln-tRNA(Gln) + 4 Ile-tRNA(Ile) + 2 Leu-tRNA(Leu) + 8 Lys-tRNA(Lys) + 4 Met-tRNA(Met) + Phe-tRNA(Phe) + 2 Pro-tRNA(Pro) + Ser-tRNA(Ser) + 3 Thr-tRNA(Thr) + 2 Trp-tRNA(Trp) + Tyr-tRNA(Tyr) -> 210 H+ + 210 phosphate + 105 ADP + 105 GDP + 5 tRNA(Ala) + 9 tRNA(Arg) + 6 tRNA(Asn) + 4 tRNA(Gln) + 4 tRNA(Ile) + 2 tRNA(Leu) + 8 tRNA(Lys) + 4 tRNA(Met) + tRNA(Phe) + 2 tRNA(Pro) + tRNA(Ser) + 3 tRNA(Thr) + 2 tRNA(Trp) + tRNA(Tyr) + YJL189W_peptide | cytoplasm | - | - | -
r_YJL190C_peptide_translation | 526 H2O + 263 ATP + 263 GTP + 8 Ala-tRNA(Ala) + 9 Arg-tRNA(Arg) + 7 Asn-tRNA(Asn) + 5 Asp-tRNA(Asp) + Cys-tRNA(Cys) + 5 Gln-tRNA(Gln) + 6 Glu-tRNA(Glu) + 11 Gly-tRNA(Gly) + 4 His-tRNA(His) + 13 Ile-tRNA(Ile) + 10 Leu-tRNA(Leu) + 11 Lys-tRNA(Lys) + 4 Met-tRNA(Met) + 5 Phe-tRNA(Phe) + 3 Pro-tRNA(Pro) + 8 Ser-tRNA(Ser) + 5 Thr-tRNA(Thr) + Trp-tRNA(Trp) + 4 Tyr-tRNA(Tyr) + 11 Val-tRNA(Val) -> 526 H+ + 526 phosphate + 263 ADP + 263 GDP + 8 tRNA(Ala) + 9 tRNA(Arg) + 7 tRNA(Asn) + 5 tRNA(Asp) + tRNA(Cys) + 5 tRNA(Gln) + 6 tRNA(Glu) + 11 tRNA(Gly) + 4 tRNA(His) + 13 tRNA(Ile) + 10 tRNA(Leu) + 11 tRNA(Lys) + 4 tRNA(Met) + 5 tRNA(Phe) + 3 tRNA(Pro) + 8 tRNA(Ser) + 5 tRNA(Thr) + tRNA(Trp) + 4 tRNA(Tyr) + 11 tRNA(Val) + YJL190C_peptide | cytoplasm | - | - | -
r_YJL191W_peptide_translation | 558 H2O + 279 ATP + 279 GTP + 18 Ala-tRNA(Ala) + 15 Arg-tRNA(Arg) + 3 Asn-tRNA(Asn) + 9 Asp-tRNA(Asp) + Cys-tRNA(Cys) + 4 Gln-tRNA(Gln) + 4 Glu-tRNA(Glu) + 15 Gly-tRNA(Gly) + 2 His-tRNA(His) + 6 Ile-tRNA(Ile) + 7 Leu-tRNA(Leu) + 9 Lys-tRNA(Lys) + 4 Met-tRNA(Met) + 3 Phe-tRNA(Phe) + 5 Pro-tRNA(Pro) + 8 Ser-tRNA(Ser) + 11 Thr-tRNA(Thr) + 2 Tyr-tRNA(Tyr) + 13 Val-tRNA(Val) -> 558 H+ + 558 phosphate + 279 ADP + 279 GDP + 18 tRNA(Ala) + 15 tRNA(Arg) + 3 tRNA(Asn) + 9 tRNA(Asp) + tRNA(Cys) + 4 tRNA(Gln) + 4 tRNA(Glu) + 15 tRNA(Gly) + 2 tRNA(His) + 6 tRNA(Ile) + 7 tRNA(Leu) + 9 tRNA(Lys) + 4 tRNA(Met) + 3 tRNA(Phe) + 5 tRNA(Pro) + 8 tRNA(Ser) + 11 tRNA(Thr) + 2 tRNA(Tyr) + 13 tRNA(Val) + YJL191W_peptide | cytoplasm | - | - | -
r_YJR002W_peptide_translation | 2378 H2O + 1189 ATP + 1189 GTP + 38 Ala-tRNA(Ala) + 27 Arg-tRNA(Arg) + 27 Asn-tRNA(Asn) + 60 Asp-tRNA(Asp) + Cys-tRNA(Cys) + 20 Gln-tRNA(Gln) + 80 Glu-tRNA(Glu) + 20 Gly-tRNA(Gly) + 6 His-tRNA(His) + 30 Ile-tRNA(Ile) + 47 Leu-tRNA(Leu) + 57 Lys-tRNA(Lys) + 10 Met-tRNA(Met) + 15 Phe-tRNA(Phe) + 21 Pro-tRNA(Pro) + 64 Ser-tRNA(Ser) + 24 Thr-tRNA(Thr) + 3 Trp-tRNA(Trp) + 11 Tyr-tRNA(Tyr) + 33 Val-tRNA(Val) -> 2378 H+ + 2378 phosphate + 1189 ADP + 1189 GDP + 38 tRNA(Ala) + 27 tRNA(Arg) + 27 tRNA(Asn) + 60 tRNA(Asp) + tRNA(Cys) + 20 tRNA(Gln) + 80 tRNA(Glu) + 20 tRNA(Gly) + 6 tRNA(His) + 30 tRNA(Ile) + 47 tRNA(Leu) + 57 tRNA(Lys) + 10 tRNA(Met) + 15 tRNA(Phe) + 21 tRNA(Pro) + 64 tRNA(Ser) + 24 tRNA(Thr) + 3 tRNA(Trp) + 11 tRNA(Tyr) + 33 tRNA(Val) + YJR002W_peptide | cytoplasm | - | - | -
r_YJR041C_peptide_translation | 4702 H2O + 2351 ATP + 2351 GTP + 62 Ala-tRNA(Ala) + 34 Arg-tRNA(Arg) + 72 Asn-tRNA(Asn) + 62 Asp-tRNA(Asp) + 22 Cys-tRNA(Cys) + 41 Gln-tRNA(Gln) + 81 Glu-tRNA(Glu) + 26 Gly-tRNA(Gly) + 31 His-tRNA(His) + 105 Ile-tRNA(Ile) + 154 Leu-tRNA(Leu) + 90 Lys-tRNA(Lys) + 20 Met-tRNA(Met) + 76 Phe-tRNA(Phe) + 31 Pro-tRNA(Pro) + 109 Ser-tRNA(Ser) + 61 Thr-tRNA(Thr) + 9 Trp-tRNA(Trp) + 41 Tyr-tRNA(Tyr) + 48 Val-tRNA(Val) -> 4702 H+ + 4702 phosphate + 2351 ADP + 2351 GDP + 62 tRNA(Ala) + 34 tRNA(Arg) + 72 tRNA(Asn) + 62 tRNA(Asp) + 22 tRNA(Cys) + 41 tRNA(Gln) + 81 tRNA(Glu) + 26 tRNA(Gly) + 31 tRNA(His) + 105 tRNA(Ile) + 154 tRNA(Leu) + 90 tRNA(Lys) + 20 tRNA(Met) + 76 tRNA(Phe) + 31 tRNA(Pro) + 109 tRNA(Ser) + 61 tRNA(Thr) + 9 tRNA(Trp) + 41 tRNA(Tyr) + 48 tRNA(Val) + YJR041C_peptide | cytoplasm | - | - | -
r_YJR094W_A_peptide_translation | 374 H2O + 187 ATP + 187 GTP + 11 Ala-tRNA(Ala) + 10 Arg-tRNA(Arg) + Asp-tRNA(Asp) + 5 Cys-tRNA(Cys) + 3 Gln-tRNA(Gln) + 3 Glu-tRNA(Glu) + 9 Gly-tRNA(Gly) + His-tRNA(His) + 4 Ile-tRNA(Ile) + 3 Leu-tRNA(Leu) + 11 Lys-tRNA(Lys) + 3 Met-tRNA(Met) + Phe-tRNA(Phe) + 6 Ser-tRNA(Ser) + 9 Thr-tRNA(Thr) + Trp-tRNA(Trp) + 4 Tyr-tRNA(Tyr) + 8 Val-tRNA(Val) -> 374 H+ + 374 phosphate + 187 ADP + 187 GDP + 11 tRNA(Ala) + 10 tRNA(Arg) + tRNA(Asp) + 5 tRNA(Cys) + 3 tRNA(Gln) + 3 tRNA(Glu) + 9 tRNA(Gly) + tRNA(His) + 4 tRNA(Ile) + 3 tRNA(Leu) + 11 tRNA(Lys) + 3 tRNA(Met) + tRNA(Phe) + 6 tRNA(Ser) + 9 tRNA(Thr) + tRNA(Trp) + 4 tRNA(Tyr) + 8 tRNA(Val) + YJR094W_A_peptide | cytoplasm | - | - | -
r_YJR123W_peptide_translation | 906 H2O + 453 ATP + 453 GTP + 24 Ala-tRNA(Ala) + 17 Arg-tRNA(Arg) + 13 Asn-tRNA(Asn) + 10 Asp-tRNA(Asp) + Cys-tRNA(Cys) + 11 Gln-tRNA(Gln) + 20 Glu-tRNA(Glu) + 10 Gly-tRNA(Gly) + 2 His-tRNA(His) + 17 Ile-tRNA(Ile) + 14 Leu-tRNA(Leu) + 15 Lys-tRNA(Lys) + 4 Met-tRNA(Met) + 7 Phe-tRNA(Phe) + 9 Pro-tRNA(Pro) + 9 Ser-tRNA(Ser) + 16 Thr-tRNA(Thr) + Trp-tRNA(Trp) + 3 Tyr-tRNA(Tyr) + 23 Val-tRNA(Val) -> 906 H+ + 906 phosphate + 453 ADP + 453 GDP + 24 tRNA(Ala) + 17 tRNA(Arg) + 13 tRNA(Asn) + 10 tRNA(Asp) + tRNA(Cys) + 11 tRNA(Gln) + 20 tRNA(Glu) + 10 tRNA(Gly) + 2 tRNA(His) + 17 tRNA(Ile) + 14 tRNA(Leu) + 15 tRNA(Lys) + 4 tRNA(Met) + 7 tRNA(Phe) + 9 tRNA(Pro) + 9 tRNA(Ser) + 16 tRNA(Thr) + tRNA(Trp) + 3 tRNA(Tyr) + 23 tRNA(Val) + YJR123W_peptide | cytoplasm | - | - | -
r_YJR145C_peptide_translation | 1050 H2O + 525 ATP + 525 GTP + 15 Ala-tRNA(Ala) + 22 Arg-tRNA(Arg) + 10 Asn-tRNA(Asn) + 18 Asp-tRNA(Asp) + Cys-tRNA(Cys) + 5 Gln-tRNA(Gln) + 9 Glu-tRNA(Glu) + 24 Gly-tRNA(Gly) + 10 His-tRNA(His) + 16 Ile-tRNA(Ile) + 25 Leu-tRNA(Leu) + 27 Lys-tRNA(Lys) + 4 Met-tRNA(Met) + 9 Phe-tRNA(Phe) + 12 Pro-tRNA(Pro) + 8 Ser-tRNA(Ser) + 14 Thr-tRNA(Thr) + Trp-tRNA(Trp) + 9 Tyr-tRNA(Tyr) + 23 Val-tRNA(Val) -> 1050 H+ + 1050 phosphate + 525 ADP + 525 GDP + 15 tRNA(Ala) + 22 tRNA(Arg) + 10 tRNA(Asn) + 18 tRNA(Asp) + tRNA(Cys) + 5 tRNA(Gln) + 9 tRNA(Glu) + 24 tRNA(Gly) + 10 tRNA(His) + 16 tRNA(Ile) + 25 tRNA(Leu) + 27 tRNA(Lys) + 4 tRNA(Met) + 9 tRNA(Phe) + 12 tRNA(Pro) + 8 tRNA(Ser) + 14 tRNA(Thr) + tRNA(Trp) + 9 tRNA(Tyr) + 23 tRNA(Val) + YJR145C_peptide | cytoplasm | - | - | -
r_YKL006W_peptide_translation | 558 H2O + 279 ATP + 279 GTP + 22 Ala-tRNA(Ala) + 11 Arg-tRNA(Arg) + 2 Asn-tRNA(Asn) + 4 Asp-tRNA(Asp) + Cys-tRNA(Cys) + 7 Gln-tRNA(Gln) + 5 Glu-tRNA(Glu) + 7 Gly-tRNA(Gly) + 8 Ile-tRNA(Ile) + 11 Leu-tRNA(Leu) + 17 Lys-tRNA(Lys) + 3 Met-tRNA(Met) + 3 Phe-tRNA(Phe) + 4 Pro-tRNA(Pro) + 7 Ser-tRNA(Ser) + 7 Thr-tRNA(Thr) + 4 Trp-tRNA(Trp) + Tyr-tRNA(Tyr) + 15 Val-tRNA(Val) -> 558 H+ + 558 phosphate + 279 ADP + 279 GDP + 22 tRNA(Ala) + 11 tRNA(Arg) + 2 tRNA(Asn) + 4 tRNA(Asp) + tRNA(Cys) + 7 tRNA(Gln) + 5 tRNA(Glu) + 7 tRNA(Gly) + 8 tRNA(Ile) + 11 tRNA(Leu) + 17 tRNA(Lys) + 3 tRNA(Met) + 3 tRNA(Phe) + 4 tRNA(Pro) + 7 tRNA(Ser) + 7 tRNA(Thr) + 4 tRNA(Trp) + tRNA(Tyr) + 15 tRNA(Val) + YKL006W_peptide | cytoplasm | - | - | -
r_YKL009W_peptide_translation | 950 H2O + 475 ATP + 475 GTP + 11 Ala-tRNA(Ala) + 15 Arg-tRNA(Arg) + 8 Asn-tRNA(Asn) + 13 Asp-tRNA(Asp) + 2 Cys-tRNA(Cys) + 7 Gln-tRNA(Gln) + 22 Glu-tRNA(Glu) + 12 Gly-tRNA(Gly) + 2 His-tRNA(His) + 14 Ile-tRNA(Ile) + 20 Leu-tRNA(Leu) + 23 Lys-tRNA(Lys) + 6 Met-tRNA(Met) + 7 Phe-tRNA(Phe) + 10 Pro-tRNA(Pro) + 17 Ser-tRNA(Ser) + 17 Thr-tRNA(Thr) + 2 Trp-tRNA(Trp) + 11 Tyr-tRNA(Tyr) + 18 Val-tRNA(Val) -> 950 H+ + 950 phosphate + 475 ADP + 475 GDP + 11 tRNA(Ala) + 15 tRNA(Arg) + 8 tRNA(Asn) + 13 tRNA(Asp) + 2 tRNA(Cys) + 7 tRNA(Gln) + 22 tRNA(Glu) + 12 tRNA(Gly) + 2 tRNA(His) + 14 tRNA(Ile) + 20 tRNA(Leu) + 23 tRNA(Lys) + 6 tRNA(Met) + 7 tRNA(Phe) + 10 tRNA(Pro) + 17 tRNA(Ser) + 17 tRNA(Thr) + 2 tRNA(Trp) + 11 tRNA(Tyr) + 18 tRNA(Val) + YKL009W_peptide | cytoplasm | - | - | -
r_YKL010C_peptide_translation | 5938 H2O + 2969 ATP + 2969 GTP + 66 Ala-tRNA(Ala) + 71 Arg-tRNA(Arg) + 73 Asn-tRNA(Asn) + 112 Asp-tRNA(Asp) + 23 Cys-tRNA(Cys) + 38 Gln-tRNA(Gln) + 128 Glu-tRNA(Glu) + 78 Gly-tRNA(Gly) + 34 His-tRNA(His) + 110 Ile-tRNA(Ile) + 167 Leu-tRNA(Leu) + 79 Lys-tRNA(Lys) + 34 Met-tRNA(Met) + 77 Phe-tRNA(Phe) + 44 Pro-tRNA(Pro) + 139 Ser-tRNA(Ser) + 78 Thr-tRNA(Thr) + 7 Trp-tRNA(Trp) + 43 Tyr-tRNA(Tyr) + 83 Val-tRNA(Val) -> 5938 H+ + 5938 phosphate + 2969 ADP + 2969 GDP + 66 tRNA(Ala) + 71 tRNA(Arg) + 73 tRNA(Asn) + 112 tRNA(Asp) + 23 tRNA(Cys) + 38 tRNA(Gln) + 128 tRNA(Glu) + 78 tRNA(Gly) + 34 tRNA(His) + 110 tRNA(Ile) + 167 tRNA(Leu) + 79 tRNA(Lys) + 34 tRNA(Met) + 77 tRNA(Phe) + 44 tRNA(Pro) + 139 tRNA(Ser) + 78 tRNA(Thr) + 7 tRNA(Trp) + 43 tRNA(Tyr) + 83 tRNA(Val) + YKL010C_peptide | cytoplasm | - | - | -
r_YKL014C_peptide_translation | 7062 H2O + 3531 ATP + 3531 GTP + 68 Ala-tRNA(Ala) + 64 Arg-tRNA(Arg) + 126 Asn-tRNA(Asn) + 88 Asp-tRNA(Asp) + 15 Cys-tRNA(Cys) + 57 Gln-tRNA(Gln) + 117 Glu-tRNA(Glu) + 52 Gly-tRNA(Gly) + 25 His-tRNA(His) + 152 Ile-tRNA(Ile) + 211 Leu-tRNA(Leu) + 139 Lys-tRNA(Lys) + 38 Met-tRNA(Met) + 94 Phe-tRNA(Phe) + 51 Pro-tRNA(Pro) + 173 Ser-tRNA(Ser) + 105 Thr-tRNA(Thr) + 25 Trp-tRNA(Trp) + 68 Tyr-tRNA(Tyr) + 97 Val-tRNA(Val) -> 7062 H+ + 7062 phosphate + 3531 ADP + 3531 GDP + 68 tRNA(Ala) + 64 tRNA(Arg) + 126 tRNA(Asn) + 88 tRNA(Asp) + 15 tRNA(Cys) + 57 tRNA(Gln) + 117 tRNA(Glu) + 52 tRNA(Gly) + 25 tRNA(His) + 152 tRNA(Ile) + 211 tRNA(Leu) + 139 tRNA(Lys) + 38 tRNA(Met) + 94 tRNA(Phe) + 51 tRNA(Pro) + 173 tRNA(Ser) + 105 tRNA(Thr) + 25 tRNA(Trp) + 68 tRNA(Tyr) + 97 tRNA(Val) + YKL014C_peptide | cytoplasm | - | - | -
r_YKL021C_peptide_translation | 1878 H2O + 939 ATP + 939 GTP + 22 Ala-tRNA(Ala) + 22 Arg-tRNA(Arg) + 23 Asn-tRNA(Asn) + 31 Asp-tRNA(Asp) + 8 Cys-tRNA(Cys) + 12 Gln-tRNA(Gln) + 35 Glu-tRNA(Glu) + 24 Gly-tRNA(Gly) + 17 His-tRNA(His) + 31 Ile-tRNA(Ile) + 42 Leu-tRNA(Leu) + 50 Lys-tRNA(Lys) + 10 Met-tRNA(Met) + 21 Phe-tRNA(Phe) + 9 Pro-tRNA(Pro) + 37 Ser-tRNA(Ser) + 27 Thr-tRNA(Thr) + 6 Trp-tRNA(Trp) + 13 Tyr-tRNA(Tyr) + 29 Val-tRNA(Val) -> 1878 H+ + 1878 phosphate + 939 ADP + 939 GDP + 22 tRNA(Ala) + 22 tRNA(Arg) + 23 tRNA(Asn) + 31 tRNA(Asp) + 8 tRNA(Cys) + 12 tRNA(Gln) + 35 tRNA(Glu) + 24 tRNA(Gly) + 17 tRNA(His) + 31 tRNA(Ile) + 42 tRNA(Leu) + 50 tRNA(Lys) + 10 tRNA(Met) + 21 tRNA(Phe) + 9 tRNA(Pro) + 37 tRNA(Ser) + 27 tRNA(Thr) + 6 tRNA(Trp) + 13 tRNA(Tyr) + 29 tRNA(Val) + YKL021C_peptide | cytoplasm | - | - | -
r_YKL078W_peptide_translation | 2946 H2O + 1473 ATP + 1473 GTP + 41 Ala-tRNA(Ala) + 47 Arg-tRNA(Arg) + 29 Asn-tRNA(Asn) + 35 Asp-tRNA(Asp) + 13 Cys-tRNA(Cys) + 29 Gln-tRNA(Gln) + 51 Glu-tRNA(Glu) + 42 Gly-tRNA(Gly) + 10 His-tRNA(His) + 50 Ile-tRNA(Ile) + 72 Leu-tRNA(Leu) + 55 Lys-tRNA(Lys) + 18 Met-tRNA(Met) + 25 Phe-tRNA(Phe) + 29 Pro-tRNA(Pro) + 64 Ser-tRNA(Ser) + 39 Thr-tRNA(Thr) + 5 Trp-tRNA(Trp) + 24 Tyr-tRNA(Tyr) + 58 Val-tRNA(Val) -> 2946 H+ + 2946 phosphate + 1473 ADP + 1473 GDP + 41 tRNA(Ala) + 47 tRNA(Arg) + 29 tRNA(Asn) + 35 tRNA(Asp) + 13 tRNA(Cys) + 29 tRNA(Gln) + 51 tRNA(Glu) + 42 tRNA(Gly) + 10 tRNA(His) + 50 tRNA(Ile) + 72 tRNA(Leu) + 55 tRNA(Lys) + 18 tRNA(Met) + 25 tRNA(Phe) + 29 tRNA(Pro) + 64 tRNA(Ser) + 39 tRNA(Thr) + 5 tRNA(Trp) + 24 tRNA(Tyr) + 58 tRNA(Val) + YKL078W_peptide | cytoplasm | - | - | -
r_YKL082C_peptide_translation | 1742 H2O + 871 ATP + 871 GTP + 28 Ala-tRNA(Ala) + 32 Arg-tRNA(Arg) + 16 Asn-tRNA(Asn) + 36 Asp-tRNA(Asp) + 21 Gln-tRNA(Gln) + 55 Glu-tRNA(Glu) + 18 Gly-tRNA(Gly) + 2 His-tRNA(His) + 21 Ile-tRNA(Ile) + 30 Leu-tRNA(Leu) + 84 Lys-tRNA(Lys) + 12 Met-tRNA(Met) + 7 Phe-tRNA(Phe) + 12 Pro-tRNA(Pro) + 29 Ser-tRNA(Ser) + 11 Thr-tRNA(Thr) + 3 Trp-tRNA(Trp) + 4 Tyr-tRNA(Tyr) + 14 Val-tRNA(Val) -> 1742 H+ + 1742 phosphate + 871 ADP + 871 GDP + 28 tRNA(Ala) + 32 tRNA(Arg) + 16 tRNA(Asn) + 36 tRNA(Asp) + 21 tRNA(Gln) + 55 tRNA(Glu) + 18 tRNA(Gly) + 2 tRNA(His) + 21 tRNA(Ile) + 30 tRNA(Leu) + 84 tRNA(Lys) + 12 tRNA(Met) + 7 tRNA(Phe) + 12 tRNA(Pro) + 29 tRNA(Ser) + 11 tRNA(Thr) + 3 tRNA(Trp) + 4 tRNA(Tyr) + 14 tRNA(Val) + YKL082C_peptide | cytoplasm | - | - | -
r_YKL099C_peptide_translation | 1006 H2O + 503 ATP + 503 GTP + 9 Ala-tRNA(Ala) + 21 Arg-tRNA(Arg) + 10 Asn-tRNA(Asn) + 15 Asp-tRNA(Asp) + 20 Gln-tRNA(Gln) + 18 Glu-tRNA(Glu) + 7 Gly-tRNA(Gly) + 9 His-tRNA(His) + 7 Ile-tRNA(Ile) + 22 Leu-tRNA(Leu) + 41 Lys-tRNA(Lys) + 9 Met-tRNA(Met) + 9 Phe-tRNA(Phe) + 3 Pro-tRNA(Pro) + 23 Ser-tRNA(Ser) + 11 Thr-tRNA(Thr) + Trp-tRNA(Trp) + 5 Tyr-tRNA(Tyr) + 11 Val-tRNA(Val) -> 1006 H+ + 1006 phosphate + 503 ADP + 503 GDP + 9 tRNA(Ala) + 21 tRNA(Arg) + 10 tRNA(Asn) + 15 tRNA(Asp) + 20 tRNA(Gln) + 18 tRNA(Glu) + 7 tRNA(Gly) + 9 tRNA(His) + 7 tRNA(Ile) + 22 tRNA(Leu) + 41 tRNA(Lys) + 9 tRNA(Met) + 9 tRNA(Phe) + 3 tRNA(Pro) + 23 tRNA(Ser) + 11 tRNA(Thr) + tRNA(Trp) + 5 tRNA(Tyr) + 11 tRNA(Val) + YKL099C_peptide | cytoplasm | - | - | -
r_YKL143W_peptide_translation | 1858 H2O + 929 ATP + 929 GTP + 24 Ala-tRNA(Ala) + 22 Arg-tRNA(Arg) + 26 Asn-tRNA(Asn) + 53 Asp-tRNA(Asp) + 20 Gln-tRNA(Gln) + 60 Glu-tRNA(Glu) + 20 Gly-tRNA(Gly) + 7 His-tRNA(His) + 19 Ile-tRNA(Ile) + 32 Leu-tRNA(Leu) + 44 Lys-tRNA(Lys) + 10 Met-tRNA(Met) + 19 Phe-tRNA(Phe) + 16 Pro-tRNA(Pro) + 37 Ser-tRNA(Ser) + 13 Thr-tRNA(Thr) + Trp-tRNA(Trp) + 16 Tyr-tRNA(Tyr) + 25 Val-tRNA(Val) -> 1858 H+ + 1858 phosphate + 929 ADP + 929 GDP + 24 tRNA(Ala) + 22 tRNA(Arg) + 26 tRNA(Asn) + 53 tRNA(Asp) + 20 tRNA(Gln) + 60 tRNA(Glu) + 20 tRNA(Gly) + 7 tRNA(His) + 19 tRNA(Ile) + 32 tRNA(Leu) + 44 tRNA(Lys) + 10 tRNA(Met) + 19 tRNA(Phe) + 16 tRNA(Pro) + 37 tRNA(Ser) + 13 tRNA(Thr) + tRNA(Trp) + 16 tRNA(Tyr) + 25 tRNA(Val) + YKL143W_peptide | cytoplasm | - | - | -